G Demand in an organism or community that the file does not name
Subsystem of redball (asaldivar93/haematococcus_lacustris), a genome-scale metabolic model of an organism or community that the file does not name. It holds 26 reactions.

Boundary reactions, chloroplast, leaves the system: Apotransferrin; Isocitrate; Sodium; Nitric oxide; photon (417 to 472 nm, indigo/blue); Photon (451 to 526 nm, blue/green); photon (608 to 666 nm, orange/red).

Boundary reactions, cytoplasm, leaves the system: Asn(-b1)GlcNAc(4-b1)GlcNAc(4-b1)Man[(6-a1)Man](3-a1)Man; Calcitriol; Ferricytochrome b5; Homocarnosine; L-Leucyl-tRNA(Leu); Sodium; photon (281 to 306 nm, UVB).

Boundary reactions, mitochondrion, leaves the system: (R)-3-Hydroxybutanoate; L-Glutamate 5-semialdehyde; Sodium; Ureidoglycine; (-)-Ureidoglycolate.

Boundary reactions, glyoxysome, leaves the system: (R)-3-Hydroxybutanoate; Sodium.

Boundary reactions, thylakoid, leaves the system: O2 (Dummy metabolite to resolve Type IV path); photon (406 to 454 nm, indigo/blue); photon (378 to 482 nm, violet/blue); photon (659 to 684 nm, red); photon (662 to 691 nm, red).